AGORA2 Erysipelotrichaceae nov ERR171269: Lysine metabolism
Organism: Erysipelotrichaceae nov ERR171269
4 reactions and 4 genes.

1. N-acetyl-L,L-diaminopimelate deacetylase (DAPDA), EC 3.5.1.47
   H2O + N6-Acetyl-LL-2,6-diaminoheptanedioate <-> LL-2,6-Diaminoheptanedioate + Acetate  (cytosol)
   Genes: ERR171269.contigs.RAST.CDS.1668 or ERR171269.contigs.RAST.CDS.1732

2. diaminopimelate epimerase (DAPE), EC 5.1.1.7
   LL-2,6-Diaminoheptanedioate <-> meso-2,6-Diaminoheptanedioate  (cytosol)
   Genes: ERR171269.contigs.RAST.CDS.1665

3. diaminopimelate decarboxylase (DAPDC), EC 4.1.1.20
   meso-2,6-Diaminoheptanedioate + H+ -> CO2 + L-lysine  (cytosol)
   Genes: ERR171269.contigs.RAST.CDS.1667

4. L-2-Amino-6-oxopimelate conversion to 2,3,4,5-Tetrahydrodipicolinate (spontaneous) (L2A6ODs)
   L-2-Amino-6-oxopimelate -> H2O + H+ + 2,3,4,5-Tetrahydrodipicolinate  (cytosol)

Genes: ERR171269.contigs.RAST.CDS.1668, ERR171269.contigs.RAST.CDS.1732, ERR171269.contigs.RAST.CDS.1667, ERR171269.contigs.RAST.CDS.1665